Reactions with no subsystem in Alistipes sp. CAG:514 (part 2 of 2)
Subsystem of 1262696.0 (lanl/friendlyNets), a genome-scale metabolic model of Alistipes sp. CAG:514. It holds 202 reactions and 142 genes.

reaction | equation | compartment | EC | gene rule | PMID
methionyl aminopeptidase | ala-L-glu-L + H2O <-> L-Glutamate + L-Alanine | cytosol | - | CCX52424.1 | -
methionyl aminopeptidase | ala-L-Thr-L + H2O <-> L-Threonine + L-Alanine | cytosol | - | CCX52424.1 | -
aminopeptidase | Ala-Gln + H2O <-> L-Alanine + L-Glutamine | cytosol | 3.4.13.18 | CCX52424.1 | -
aminopeptidase | ala-L-asp-L + H2O <-> L-Alanine + L-Aspartate | cytosol | 3.4.13.18 | CCX52424.1 | -
aminopeptidase | Ala-His + H2O <-> L-Alanine + L-Histidine | cytosol | 3.4.13.18 | CCX52424.1 | -
methionyl aminopeptidase | met-L-ala-L + H2O + H+ <-> L-Alanine + L-Methionine | cytosol | - | CCX52424.1 | -
L-methionine:thioredoxin-disulfide S-oxidoreductase [L-methionine (R)-S-oxide-forming] | H2O + L-Methionine + trdox <-> L-Methionine (R)-S-oxide + trdrd | cytosol | 1.8.4.14 | CCX52711.1 | -
hydrogen peroxide reductase (thioredoxin) | H2O2 + trdrd -> 2 H2O + trdox | cytosol | 1.11.1.- | CCX53118.1 | -
aminopeptidase | Gly-Met + H2O <-> Glycine + L-Methionine | cytosol | 3.4.13.18 | CCX52424.1 | -
Gly-Leu aminopeptidase | Gly-Leu + H2O <-> Glycine + L-Leucine | cytosol | 3.4.11.2 | CCX52424.1 | -
methionyl aminopeptidase | gly-asn-L + H2O <-> Glycine + L-Asparagine | cytosol | - | CCX52424.1 | -
isohexadecanoyl-phosphatidate cytidylyltransferase | CTP + 1,2-diisohexadecanoyl-sn-glycerol 3-phosphate -> PPi + H+ + CDP-1,2-diisohexadecanoylglycerol | cytosol | 2.7.7.41 | CCX51904.1 | -
Lactose galactohydrolase | LACT + H2O <-> Galactose + D-Glucose | cytosol | 3.2.1.108, 3.2.1.23 | CCX52934.1 or CCX53012.1 or CCX52371.1 or CCX51571.1 or CCX51338.1 | -
CDP-diacylglycerol synthetase (n-C14:1) | 1,2-ditetradec-7-enoyl-sn-glycerol 3-phosphate + CTP -> CDP-1,2-ditetradec-7-enoylglycerol + PPi + H+ | cytosol | 2.7.7.41 | CCX51904.1 | -
5-methyl-3-hydroxy-hexanoyl-ACP hydro-lyase | 5-methyl-3-hydroxy-hexanoyl-ACP <-> 5-methyl-trans-hex-2-enoyl-ACP + H2O | cytosol | 4.2.1.0 | CCX52257.1 | -
7-methyl-3-hydroxy-octanoyl-ACP hydro-lyase | 7-methyl-3-hydroxy-octanoyl-ACP <-> 7-methyl-trans-oct-2-enoyl-ACP + H2O | cytosol | 4.2.1.0 | CCX52257.1 | -
dihydroorotic acid (menaquinone-8) | S-Dihydroorotate + Menaquinone 8 -> Orotate + Menaquinol 8 | cytosol | 1.3.3.1 | CCX51927.1 | -
ATP:L-selenomethione S-adenosyltransferase | Selenomethionine + H2O + ATP -> Se-Adenosylselenomethionine + Phosphate + PPi + H+ | cytosol | 2.5.1.6 | CCX52437.1 | -
NAD kinase (dTTP) | TTP + NAD -> dTDP + NADP + H+ | cytosol | 2.7.1.23 | CCX52211.1 | -
methionyl aminopeptidase | gly-pro-L + H2O -> L-Proline + Glycine | cytosol | - | CCX52424.1 | -
FACOAL150(anteiso) | fa4 + ATP + CoA -> fa4coa + PPi + AMP | cytosol | 6.2.1.3 | CCX52103.1 or CCX52180.1 or CCX52982.1 or CCX52339.1 | -
isotetradecanoyl-phosphatidate cytidylyltransferase | 1,2-diisotetradecanoyl-sn-glycerol 3-phosphate + CTP -> PPi + H+ + CDP-1,2-diisotetradecanoylglycerol | cytosol | 2.7.7.41 | CCX51904.1 | -
11-methyl-3-hydroxy-dodecanoyl-ACP hydro-lyase | 11-methyl-3-hydroxy-dodecanoyl-ACP <-> 11-methyl-trans-dodec-2-enoyl-ACP + H2O | cytosol | 4.2.1.0 | CCX52257.1 | -
guanylate kinase (GMP:dATP) | H+ + dATP + GMP <-> GDP + dADP | cytosol | - | CCX52550.1 | -
RNA transcription | -> RNA transcription | cytosol | - | (CCX52520.1 or CCX52521.1) and CCX52249.1 and CCX52469.1 and CCX52429.1 and (CCX52520.1 or CCX52521.1) and CCX52950.1 | -
3-hydroxyacyl-[acyl-carrier-protein] dehydratase (n-C12:1) | (R)-3-hydroxy-cis-dodec-5-enoyl-[acyl-carrier protein] <-> trans-3-cis-5-dodecenoyl-[acyl-carrier protein] + H2O | cytosol | 4.2.1.61 | CCX52257.1 | -
murein D,D-carboxypeptidase (murein5p4p) (periplasm) | two linked disacharide pentapeptide and tetrapeptide murein units (uncrosslinked, middle of chain) + H2O <-> D-Alanine + two linked disacharide tetrapeptide murein units (uncrosslinked, middle of chain) | cytosol | 3.4.16.4 | CCX52480.1 | -
murein D,D-carboxypeptidase (murein5px4p) (periplasm) | two disacharide linked murein units, pentapeptide crosslinked tetrapeptide (A2pm->D-ala) (middle of chain) + H2O <-> D-Alanine + two disacharide linked murein units, tetrapeptide corsslinked tetrapeptide (A2pm->D-ala) (middle of chain) | cytosol | 3.4.16.4 | CCX52480.1 | -
murein D,D-endopeptidase (murein4px4p) (periplasm) | two disacharide linked murein units, tetrapeptide corsslinked tetrapeptide (A2pm->D-ala) (middle of chain) + H2O <-> two linked disacharide tetrapeptide murein units (uncrosslinked, middle of chain) | cytosol | - | CCX52480.1 | -
CDP-diacylglycerol synthetase (n-C12:0) | 1,2-didodecanoyl-sn-glycerol 3-phosphate + CTP -> CDP-1,2-didodecanoylglycerol + PPi + H+ | cytosol | 2.7.7.41 | CCX51904.1 | -
14-methyl-3-hydroxy-hexa-decanoyl-ACP hydro-lyase | 14-methyl-3-hydroxy-hexa-decanoyl-ACP <-> 14-methyl-trans-hexa-dec-2-enoyl-ACP + H2O | cytosol | 4.2.1.0 | CCX52257.1 | -
aldehyde dehydrogenase (aminoacetaldehyde, NAD) | Aminoacetaldehyde + H2O + NAD -> NADH + Glycine + 2 H+ | cytosol | - | CCX51326.1 | -
aminopeptidase | Ala-Leu + H2O -> L-Leucine + L-Alanine | cytosol | 3.4.13.18 | CCX52424.1 | -
15-methyl-3-hydroxy-hexa-decanoyl-ACP hydro-lyase | 15-methyl-3-hydroxy-hexa-decanoyl-ACP <-> 15-methyl-trans-hexa-dec-2-enoyl-ACP + H2O | cytosol | 4.2.1.0 | CCX52257.1 | -
myristoyl-lipoteichoic acid synthesis (n=24), linked, glucose substituted | Myristoyllipoteichoic acid (n=24), linked, unsubstituted + 24 UDP-glucose <-> Myristoyllipoteichoic acid (n=24), linked, glucose substituted + 24 UDP | cytosol | 2.4.1.52 | CCX51487.1 | -
FACOAL170(anteiso) | fa12 + ATP + CoA -> fa12coa + PPi + AMP | cytosol | 6.2.1.3 | CCX52103.1 or CCX52180.1 or CCX52982.1 or CCX52339.1 | -
Protein biosynthesis | -> Protein biosynthesis | cytosol | - | CCX52960.1 or CCX52525.1 or CCX52522.1 or (CCX52964.1 and CCX52315.1 and CCX52142.1 and CCX51819.1 and CCX52134.1 and CCX52523.1 and CCX52381.1 and CCX52642.1 and CCX52421.1 and CCX52419.1 and CCX51542.1 and CCX52646.1 and CCX52416.1 and CCX51613.1 and CCX51610.1 and CCX52427.1 and CCX51541.1 and CCX52466.1 and CCX52410.1 and CCX51612.1 and CCX52382.1 and CCX52517.1 and CCX51540.1 and CCX52378.1 and CCX51935.1 and CCX52554.1 and CCX52470.1 and CCX52413.1 and CCX52547.1 and CCX51820.1 and CCX51761.1 and CCX52380.1 and CCX52415.1 and CCX52662.1 and CCX52422.1 and CCX52029.1 and CCX52379.1 and CCX52261.1 and CCX51616.1 and (CCX52288.1 or CCX52289.1) and CCX52384.1 and CCX52287.1 and CCX52658.1 and CCX52412.1 and CCX52540.1 and CCX52524.1 and CCX52418.1 and CCX52176.1 and CCX52417.1 and CCX51818.1 and CCX52426.1 and CCX52515.1 and CCX51619.1 and CCX52844.1 and CCX52420.1 and CCX52430.1 and CCX51495.1 and CCX52819.1 and CCX52514.1 and CCX52400.1 and CCX52428.1 and CCX52383.1 and CCX52641.1 and CCX52411.1 and CCX52643.1 and CCX52414.1) | -
dTDP-6-deoxy-L-mannose:NADP+ 4-oxidoreductase | GDP-L-rhamnose + NADP <-> GDP-4-oxo-L-rhamnose + NADPH + H+ | cytosol | 1.1.1.133 | CCX51773.1 | -
aldehyde dehydrogenase (glyoxylate, NAD) | Glyoxalate + H2O + NAD <-> Oxalate + NADH + 2 H+ | cytosol | - | CCX51326.1 | -
D-Mannitol-1-phosphate:NAD+ 5-oxidoreductase | D-mannitol-1-phosphate + NAD <-> NADH + H+ + D-fructose-6-phosphate | cytosol | 1.1.1.17 | CCX52001.1 | -
D-mannose-6-phosphate aldose-ketose-isomerase | D-mannose-6-phosphate <-> D-fructose-6-phosphate | cytosol | 5.3.1.8 | CCX51471.1 | -
D-glucose-6-phosphate aldose-ketose-isomerase | D-glucose-6-phosphate <-> D-fructose-6-phosphate | cytosol | 5.3.1.9 | CCX53087.1 | -
CDP-diacylglycerol synthetase (n-C16:1) | 1,2-dihexadec-9-enoyl-sn-glycerol 3-phosphate + CTP -> PPi + H+ + CDP-1,2-dihexadec-9-enoylglycerol | cytosol | 2.7.7.41 | CCX51904.1 | -
anteisopentadecanoyl-phosphatidate cytidylyltransferase | 1,2-dianteisopentadecanoyl-sn-glycerol 3-phosphate + CTP -> PPi + H+ + CDP-1,2-dianteisopentadecanoylglycerol | cytosol | 2.7.7.41 | CCX51904.1 | -
N-Acetyl-D-glucosamine(anhydrous)N-Acetylmuramyl-tripeptide amidase | N-Acetyl-D-glucosamine(anhydrous)N-Acetylmuramyl-tripeptide + H2O <-> L-alanine-D-glutamate-meso-2,6-diaminoheptanedioate + N-Acetyl-D-glucosamine(anhydrous)N-Acetylmuramic acid | cytosol | - | CCX51897.1 | -
anhydrous-N-Acetylmuramyl-tripeptide amidase | 1,6-anhydrous-N-Acetylmuramyl-tripeptide + H2O <-> 1,6-anhydrous-N-Acetylmuramate + L-alanine-D-glutamate-meso-2,6-diaminoheptanedioate | cytosol | - | CCX51897.1 | -
anhydrous-N-Acetylmuramyl-tetrapeptide amidase | 1,6-anhydrous-N-Acetylmuramyl-tetrapeptide + H2O <-> L-alanine-D-glutamate-meso-2,6-diaminoheptanedioate-D-alanine + 1,6-anhydrous-N-Acetylmuramate | cytosol | - | CCX51897.1 | -
N-Acetyl-D-glucosamine(anhydrous)N-Acetylmuramyl-tetrapeptide amidase | N-Acetyl-D-glucosamine(anhydrous)N-Acetylmuramyl-tetrapeptide + H2O <-> L-alanine-D-glutamate-meso-2,6-diaminoheptanedioate-D-alanine + N-Acetyl-D-glucosamine(anhydrous)N-Acetylmuramic acid | cytosol | - | CCX51897.1 | -
Lysophospholipase L2 (2-acylglycerophosphoglycerol, n-C14:1) | 2-Acyl-sn-glycero-3-phosphoglycerol tetradec-7-enoyl + H2O -> H+ + Glycerophosphoglycerol + tetradecenoate | cytosol | 3.1.1.5 | CCX51989.1 | -
Poly(glycerol-phosphate) alpha-glucosyltransferase | Prenol-45n teichoic acid + 45 UDP-glucose <-> Prenol-45n teichoic acid-glucose substituted + 45 UDP | cytosol | 2.4.1.52 | CCX51487.1 | -
anteisoheptadecanoyl-phosphatidate cytidylyltransferase | 1,2-dianteisoheptadecanoyl-sn-glycerol 3-phosphate + CTP -> PPi + H+ + CDP-1,2-dianteisoheptadecanoylglycerol | cytosol | 2.7.7.41 | CCX51904.1 | -
3-hydroxyacyl-[acyl-carrier-protein] dehydratase (n-C18:0) | R-3-Hydroxyoctadecanoyl-acyl-carrierprotein- <-> trans-octadec-2-enoyl-[acyl-carrier protein] + H2O | cytosol | 4.2.1.61 | CCX52257.1 | -
citrate oxaloacetate-lyase (forming acetate from the pro-S carboxymethyl group of citrate) | Citrate <-> Acetate + Oxaloacetate | cytosol | 4.1.3.6 | CCX51670.1 or CCX51671.1 or CCX51669.1 | -
10-methyl-3-hydroxy-dodecanoyl-ACP hydro-lyase | 10-methyl-3-hydroxy-dodecanoyl-ACP <-> 10-methyl-trans-dodec-2-enoyl-ACP + H2O | cytosol | 4.2.1.0 | CCX52257.1 | -
3-Oxooctodecanoyl-ACP:malonyl-[acyl-carrier-protein] C-acyltransferase (decarboxylating) | hexadecanoyl-acp + Malonyl-acyl-carrierprotein- -> CO2 + ACP + 3-Oxooctodecanoyl-ACP | cytosol | 2.3.1.0 | CCX52256.1 | -
3-Hydroxyoctodecanoyl-ACP:NADP+ oxidoreductase | 3-Oxooctodecanoyl-ACP + NADPH + H+ <-> 3-Hydroxyoctodecanoyl-ACP + NADP | cytosol | 1.1.1.0 | CCX52755.1 | -
trans-Octodec-2-enoyl-ACP hydro-lyase | 3-Hydroxyoctodecanoyl-ACP <-> trans-Octodec-2-enoyl-ACP + H2O | cytosol | 4.2.1.0 | CCX52257.1 | -
Lysophospholipase L2 (2-acylglycerophosphoethanolamine, n-C14:1) | 2-Acyl-sn-glycero-3-phosphoethanolamine tetradec-7-enoyl + H2O -> H+ + Glycerophosphoethanolamine + tetradecenoate | cytosol | 3.1.1.5 | CCX51989.1 | -
FACOAL140(ISO) | fa1 + ATP + CoA -> fa1coa + PPi + AMP | cytosol | 6.2.1.3 | CCX52103.1 or CCX52180.1 or CCX52982.1 or CCX52339.1 | -
isotetradecanoyl-lipoteichoic acid synthesis (n=24), linked, glucose substituted | Isotetradecanoyllipoteichoic acid (n=24), linked, unsubstituted + 24 UDP-glucose <-> Isotetradecanoyllipoteichoic acid (n=24), linked, glucose substituted + 24 UDP | cytosol | 2.4.1.52 | CCX51487.1 | -
CDP-diacylglycerol synthetase (n-C18:1) | 1,2-dioctadec-11-enoyl-sn-glycerol 3-phosphate + CTP -> CDP-1,2-dioctadec-11-enoylglycerol + PPi + H+ | cytosol | 2.7.7.41 | CCX51904.1 | -
CDP-diacylglycerol synthetase (n-C16:0) | 1,2-dihexadecanoyl-sn-glycerol 3-phosphate + CTP -> CDP-1,2-dihexadecanoylglycerol + PPi + H+ | cytosol | 2.7.7.41 | CCX51904.1 | -
FACOAL170(ISO) | fa11 + ATP + CoA -> fa11coa + PPi + AMP | cytosol | 6.2.1.3 | CCX52103.1 or CCX52180.1 or CCX52982.1 or CCX52339.1 | -
Lysophospholipase L1 (2-acylglycerophosphoethanolamine, n-C18:0) (periplasm) | H2O + H+ + L-2-Lysophosphatidylethanolamine -> Glycerophosphoethanolamine + ocdca | cytosol | 3.1.1.5 | CCX51989.1 | -
4-methyl-3-hydroxy-hexanoyl-ACP hydro-lyase | 4-methyl-3-hydroxy-hexanoyl-ACP <-> 4-methyl-trans-hex-2-enoyl-ACP + H2O | cytosol | 4.2.1.0 | CCX52257.1 | -
isohexadecanoyl-lipoteichoic acid synthesis (n=24), linked, glucose substituted | Isohexadecanoyllipoteichoic acid (n=24), linked, unsubstituted + 24 UDP-glucose <-> Isohexadecanoyllipoteichoic acid (n=24), linked, glucose substituted + 24 UDP | cytosol | 2.4.1.52 | CCX51487.1 | -
FACOAL150(ISO) | fa3 + ATP + CoA -> fa3coa + PPi + AMP | cytosol | 6.2.1.3 | CCX52103.1 or CCX52180.1 or CCX52982.1 or CCX52339.1 | -
isopentadecanoyl-phosphatidate cytidylyltransferase | 1,2-diisopentadecanoyl-sn-glycerol 3-phosphate + CTP -> PPi + H+ + CDP-1,2-diisopentadecanoylglycerol | cytosol | 2.7.7.41 | CCX51904.1 | -
Dihydrolipoamide:NAD+ oxidoreductase | Dihydrolipoamide + NAD <-> Lipoamide + NADH + H+ | cytosol | 1.8.1.4 | CCX52904.1 | -
Lysophospholipase L2 (2-acylglycerophosphotidate, n-C14:1) | 2-tetradec-7-enoyl-sn-glycerol 3-phosphate + H2O -> 2 H+ + Glycerol-3-phosphate + tetradecenoate | cytosol | 3.1.1.5 | CCX51989.1 | -
murein D,D-endopeptidase (murein4px4px4p) (periplasm) | three disacharide linked murein units (tetrapeptide crosslinked tetrapeptide (A2pm->D-ala) & tetrapeptide corsslinked tetrapeptide (A2pm->D-ala)) (middle of chain) + H2O <-> three disacharide linked murein units (tetrapeptide crosslinked tetrapeptide (A2pm->D-ala), one uncrosslinked tetrapaptide) (middle of chain) | cytosol | - | CCX52480.1 | -
1,4-alpha-glucan-branching enzyme | Glycogen + Phosphate <-> glycogen(n-1) + Glucose-1-phosphate | cytosol | - | CCX51489.1 | -
Maltodextrin phosphorylase (maltopentaose) | Maltopentaose + Phosphate <-> Glucose-1-phosphate + Maltotetraose | cytosol | - | CCX51489.1 | -
Maltodextrin phosphorylase (maltohexaose) | Maltohexaose + Phosphate <-> Glucose-1-phosphate + Maltopentaose | cytosol | - | CCX51489.1 | -
adenylate kinase (Inorganic triphosphate) | Triphosphate + AMP <-> ADP + PPi | cytosol | - | CCX51793.1 | -
3-hydroxyacyl-[acyl-carrier-protein] dehydratase (n-C14:1) | (R)-3-hydroxy-cis-myristol-7-eoyl-[acyl-carrier protein] <-> trans-3-cis-7-myristoleoyl-[acyl-carrier protein] + H2O | cytosol | 4.2.1.61 | CCX52257.1 | -
stearoyl-lipoteichoic acid synthesis (n=24), linked, glucose substituted | Stearoyllipoteichoic acid (n=24), linked, unsubstituted + 24 UDP-glucose <-> Stearoyllipoteichoic acid (n=24), linked, glucose substituted + 24 UDP | cytosol | 2.4.1.52 | CCX51487.1 | -
protein-dithiol:NADP+ oxidoreductase | Protein dithiol + NADP <-> Protein disulfide + NADPH + H+ | cytosol | 1.8.1.8 | CCX52989.1 | -
isoheptadecanoyl-phosphatidate cytidylyltransferase | 1,2-diisoheptadecanoyl-sn-glycerol 3-phosphate + CTP -> PPi + H+ + CDP-1,2-diisoheptadecanoylglycerol | cytosol | 2.7.7.41 | CCX51904.1 | -
CDP-diacylglycerol synthetase (n-C14:0) | 1,2-ditetradecanoyl-sn-glycerol 3-phosphate + CTP -> PPi + H+ + CDP-1,2-ditetradecanoylglycerol | cytosol | 2.7.7.41 | CCX51904.1 | -
Nucleoside triphosphate pyrophosphorylase (dttp) | H2O + TTP -> PPi + 2 H+ + dTMP | cytosol | 3.6.1.- | CCX53081.1 | -
4-(phosphonooxy)threonine:NAD oxidoreductase | NAD + 4-(Phosphonooxy)-threonine -> NADH + CO2 + 3-Amino-2-oxopropyl phosphate | cytosol | 1.1.1.262 | CCX51775.1 | -
rxn04132 | 5-Hydroxyisourate + H2O -> CO2 + H+ + (R)-Allantoin | cytosol | - | - | -
rxn04133 | H2O + 5-Hydroxyisourate -> Allantoin + CO2 + H+ | cytosol | - | - | -
RXN-13329 | NH3 + Glyoxalate -> Iminoglycine + H2O | cytosol | - | - | -
rxn12008 | all-trans-Heptaprenyl diphosphate + Isopentenyldiphosphate -> PPi + H+ + Farnesylfarnesylgeraniol | cytosol | 2.5.1.- | - | -
O-Succinylbenzoyl-CoA 1,4-dihydroxy-2-naphthoate-lyase | Succinylbenzoyl-CoA -> CoA + 1-4-Dihydroxy-2-naphthoate | cytosol | 4.1.3.36 | - | -
LPS heptose kinase I (LPS core synthesis) | heptosyl-heptosyl-kdo2-lipidA + ATP -> phospho-heptosyl-heptosyl-kdo2-lipidA + ADP + 4 H+ | cytosol | - | - | -
heptosyltransferase III (LPS core synthesis) | ADP-L-glycero-D-manno-heptose + phospho-heptosyl-heptosyl-kdo2-lipidA -> ADP + heptosyl-phospho-heptosyl-heptosyl-kdo2-lipidA | cytosol | - | - | -
LPS heptose kinase II (LPS core synthesis) | heptosyl-phospho-heptosyl-heptosyl-kdo2-lipidA + ATP -> phospho-heptosyl-phospho-heptosyl-heptosyl-kdo2-lipidA + ADP + H+ | cytosol | - | - | -
3-deoxy-D-manno-octulosonic acid transferase III (LPS core biosynthesis) | CMP-KDO + phospho-heptosyl-phospho-heptosyl-heptosyl-kdo2-lipidA -> CMP + H+ + kdo-phospho-heptosyl-phospho-heptosyl-heptosyl-kdo2-lipidA | cytosol | - | - | -
rhamnosyltransferase I (LPS core biosynthesis) | kdo-phospho-heptosyl-phospho-heptosyl-heptosyl-kdo2-lipidA + 4 H+ + dTDP-rhamnose -> inner core oligosaccharide lipid A + dTDP | cytosol | - | - | -
glucosyltransferase I (LPS core synthesis) | UDP-glucose + inner core oligosaccharide lipid A -> UDP + 4 H+ + glucosyl-inner core oligosaccharide lipid A | cytosol | - | - | -
galactosyltransferase I (LPS core synthesis) | glucosyl-inner core oligosaccharide lipid A + UDP-glucose -> galactosyl-glucosyl-inner core oligosaccharide lipid A + UDP | cytosol | - | - | -
glucosyltransferase II (LPS core synthesis) | UDP-glucose + galactosyl-glucosyl-inner core oligosaccharide lipid A -> UDP + glucosyl-galactosyl-glucosyl-inner core oligosaccharide lipid A | cytosol | - | - | -
glucosyltransferase III (LPS core synthesis) | glucosyl-galactosyl-glucosyl-inner core oligosaccharide lipid A + UDP-glucose -> UDP + glucosyl-glucosyl-galactosyl-glucosyl-inner core oligosaccharide lipid A | cytosol | - | - | -
heptosyltransferase IV (LPS core synthesis) | glucosyl-glucosyl-galactosyl-glucosyl-inner core oligosaccharide lipid A + ADP-L-glycero-D-manno-heptose -> ADP + core oligosaccharide lipid A | cytosol | - | - | -
Biotin synthase | H2S + Dethiobiotin + H2O + ATP + 2 NAD -> 2 NADH + PPi + AMP + 3 H+ + BIOT | cytosol | - | - | -
fumarate reductase | Fumarate + 2-Demethylmenaquinol 8 -> Succinate + 2-Demethylmenaquinone 8 | cytosol | 1.3.99.1 | - | -
diacylglycerol kinase (n-C18:0) | 1,2-Diacyl-sn-glycerol dioctadecanoyl + ATP -> ADP + 1,2-dioctadecanoyl-sn-glycerol 3-phosphate | cytosol | 2.7.1.107 | - | -
CDP-diacylglycerol synthetase (n-C18:0) | 1,2-dioctadecanoyl-sn-glycerol 3-phosphate + CTP -> CDP-1,2-dioctadecanoylglycerol + PPi + H+ | cytosol | 2.7.7.41 | CCX51904.1 | -
Adenosine 3',5'-bisphosphate 3'-phosphohydrolase | H2O + Adenosine 3-5-bisphosphate -> Phosphate + AMP | cytosol | 3.1.3.7 | - | -
CYSTATHIONASE-RXN | (2R)-2-azaniumyl-4-{[(2R)-2-azaniumyl-2-carboxylatoethyl]sulfanyl}butanoate + H2O -> L-Cysteine + L-Homoserine | cytosol | - | - | -
uridine phosphorylase | Phosphate + Deoxyuridine -> Uracil + Ribose 1-phosphate | cytosol | - | - | -
RXN-7678 | NADP + Chlorophyll b -> NADPH + O2 + 7(1)-Hydroxychlorophyll a | cytosol | - | - | -
pyruvate ferredoxin oxidoreductase | Reducedferredoxin + CO2 + Acetyl-CoA + H+ <-> Oxidizedferredoxin + CoA + Pyruvate | cytosol | 1.2.7.1 | CCX51974.1 | -
pyruvate carboxylase | H2O + ATP + CO2 + Pyruvate -> ADP + Phosphate + Oxaloacetate + 2 H+ | cytosol | - | - | -
3-(indol-3-yl)pyruvate:ferredoxin oxidoreductase (decarboxylating,CoA-indole-acetylating) | Indolepyruvate + CoA + Oxidizedferredoxin <-> S-2-(Indol-3-yl)acetyl-CoA + CO2 + Reducedferredoxin | cytosol | 1.2.7.8 | CCX51945.1 or CCX51944.1 | -